Cardiolipin Biosynthesis CL(i-12:0/i-20:0/a-21:0/18:2(9Z,11Z))[rac] (SMP0527614)

Organism: Mus musculus
Category: Metabolite Pathway / Metabolic

Description
Cardiolipin (CL) is an important component of the inner mitochondrial membrane where it constitutes about 20% of the total lipid composition. It is essential for the optimal function of numerous enzymes that are involved in mitochondrial energy metabolism (Wikipedia). Cardiolipin biosynthesis occurs mainly in the mitochondria, but there also exists an alternative synthesis route for CDP-diacylglycerol that takes place in the endoplasmic reticulum. This second route may supplement this pathway. All membrane-localized enzymes are coloured dark green in the image. First, dihydroxyacetone phosphate (or glycerone phosphate) from glycolysis is used by the cytosolic enzyme glycerol-3-phosphate dehydrogenase [NAD(+)] to synthesize sn-glycerol 3-phosphate. Second, the mitochondrial outer membrane enzyme glycerol-3-phosphate acyltransferase esterifies an acyl-group to the sn-1 position of sn-glycerol 3-phosphate to form 1-acyl-sn-glycerol 3-phosphate (lysophosphatidic acid or LPA). Third, the enzyme 1-acyl-sn-glycerol-3-phosphate acyltransferase converts LPA into phosphatidic acid (PA or 1,2-diacyl-sn-glycerol 3-phosphate) by esterifying an acyl-group to the sn-2 position of the glycerol backbone. PA is then transferred to the inner mitochondrial membrane to continue cardiolipin synthesis. Fourth, magnesium-dependent phosphatidate cytidylyltransferase catalyzes the conversion of PA into CDP-diacylglycerol. Fifth, CDP-diacylglycerol--glycerol-3-phosphate 3-phosphatidyltransferase synthesizes phosphatidylglycerophosphate (PGP). Sixth, phosphatidylglycerophosphatase and protein-tyrosine phosphatase dephosphorylates PGP to form phosphatidylglycerol (PG). Last, cardiolipin synthase catalyzes the synthesis of cardiolipin by transferring a phosphatidyl group from a second CDP-diacylglycerol to PG. It requires a divalent metal cation cofactor.

Reactions among these elements
1. Dihydroxyacetone phosphate + NADH => Glycerol 3-phosphate + NAD; catalyst: Glycerol-3-phosphate dehydrogenase [NAD(+)], cytoplasmic (Gpd1)
2. Isododecanoyl-CoA + Glycerol 3-phosphate => Coenzyme A + LysoPA(i-12:0/0:0); catalyst: Glycerol-3-phosphate acyltransferase
3. LysoPA(i-12:0/0:0) + Isoeicosanoyl-CoA => PA(i-12:0/i-20:0) + Coenzyme A; catalyst: 1-Acyl-sn-glycerol-3-phosphate acyltransferase epsilon
4. Cytidine triphosphate + PA(i-12:0/i-20:0) => Pyrophosphate + CDP-DG(i-12:0/i-20:0); catalyst: Phosphatidate cytidylyltransferase 2
5. CDP-DG(i-12:0/i-20:0) + Glycerol 3-phosphate => PGP(i-12:0/i-20:0) + Cytidine monophosphate; catalyst: CDP-diacylglycerol--glycerol-3-phosphate 3-phosphatidyltransferase, mitochondrial

Proteins
Glycerol-3-phosphate dehydrogenase [NAD(+)], cytoplasmic (Gpd1, P13707); Glycerol-3-phosphate dehydrogenase [NAD(+)], cytoplasmic (Gpd1, Q5DTS5); 1-Acyl-sn-glycerol-3-phosphate acyltransferase epsilon (Agpat5, Q9D1E8); 1-acyl-sn-glycerol-3-phosphate acyltransferase epsilon (Agpat5, Q8CGN6); Phosphatidate cytidylyltransferase 2 (Cds2, Q99L43); Phosphatidate cytidylyltransferase 2 (Cds2, Q6NSU1); CDP-diacylglycerol--glycerol-3-phosphate 3-phosphatidyltransferase, mitochondrial (Pgs1, Q8BHF7); CDP-diacylglycerol--glycerol-3-phosphate 3-phosphatidyltransferase, mitochondrial (Pgs1, Q8R4R7); Phosphatidylglycerophosphatase and protein-tyrosine phosphatase 1 (Ptpmt1, Q66GT5); Phosphatidylglycerophosphatase and protein-tyrosine phosphatase 1 (Ptpmt1, Q9D622); Glycerol-3-phosphate acyltransferase; Cardiolipin synthase

Genes in the diagram
Gpam, Crls1

Metabolites
CDP-DG(a-21:0/18:2(9Z,11Z)); CDP-DG(i-12:0/i-20:0); Coenzyme A; Cytidine monophosphate; Cytidine triphosphate; Dihydroxyacetone phosphate; Glycerol 3-phosphate; Hydrogen Ion; Isododecanoyl-CoA; Isoeicosanoyl-CoA; LysoPA(i-12:0/0:0); NAD; NADH; PA(i-12:0/i-20:0); PG(16:0/16:0); PGP(i-12:0/i-20:0); Phosphate; Pyrophosphate; Water

References
PMID 3027100, PMID 3755721, PMID 3015943, PMID 1721057, PMID 16682971, PMID 16141072